Gut microbiome atlas model msp_0567: Chloroalkane and chloroalkene degradation
Organism: Firmicutes bacterium CAG:475 (metagenomic species pangenome msp_0567)
5 reactions.
The model file names no subsystems; reactions are grouped by the subsystem or pathway that their identifiers have in BiGG, VMH, KEGG or MetaCyc, so a group may be only a fragment of its pathway.

1. Chloroacetaldehyde:NAD+ oxidoreductase, EC 1.2.1.3
   H2O + NAD + 2-Chloroethanal -> NADH + 2 H+ + Chloroacetic acid  (cytosol)

2. trans-3-Chloro-2-propene-1-ol:NAD+ oxidoreductase, EC 1.1.1.1
   NAD + trans-3-Chloro-2-propene-1-ol <-> NADH + H+ + 3-Chloroallyl aldehyde  (cytosol)

3. rxn03552, EC 1.2.1.3
   H2O + 3-Chloroallyl aldehyde -> 3 H+ + trans-3-Chloroacrylic acid  (cytosol)

4. cis-3-Chloro-2-propene-1-ol:NAD+ oxidoreductase, EC 1.1.1.1
   NAD + cis-3-Chloro-2-propene-1-ol <-> NADH + H+ + cis-3-Chloroallyl aldehyde  (cytosol)

5. rxn06890, EC 1.2.1.3
   H2O + cis-3-Chloroallyl aldehyde -> 3 H+ + cis-3-Chloroacrylic acid  (cytosol)